Pathway: Nicotinate and nicotinamide metabolism - Allobosea sp. F3-2
KEGG pathway bof00760
Organism: Allobosea sp. F3-2 (Prokaryotes > Bacteria > Alphaproteobacteria > Allobosea)
Projected from a reference pathway through KEGG orthologs, so not all of it need apply to this organism.
Class: Metabolism > Metabolism of cofactors and vitamins

## NAD biosynthesis, aspartate => quinolinate => NAD (module M00115, complete in this genome)
Step 1: L-Aspartate => Iminoaspartate. L-Aspartate + Oxygen <=> Iminoaspartate + Hydrogen peroxide (R00481, EC 1.4.3.16). Catalysed by L-aspartate oxidase: FQV39_23055. Alternatively: L-Aspartate + NAD+ <=> Iminoaspartate + NADH + H+ (R07410, EC 1.4.1.21). Catalysed by aspartate dehydrogenase: FQV39_30835, FQV39_24550, FQV39_24895. Alternatively: L-Aspartate + NADP+ <=> Iminoaspartate + NADPH + H+ (R07407, EC 1.4.1.21). Catalysed by aspartate dehydrogenase: FQV39_30835, FQV39_24550, FQV39_24895.
Step 2: Iminoaspartate => Quinolinate. Quinolinate + 2 H2O + Orthophosphate <=> Iminoaspartate + Glycerone phosphate (R04292, EC 2.5.1.72). Catalysed by quinolinate synthase: nadA (FQV39_23060).
Step 3: Quinolinate => Nicotinate D-ribonucleotide. Nicotinate D-ribonucleotide + Diphosphate + CO2 <=> Quinolinate + 5-Phospho-alpha-D-ribose 1-diphosphate (R03348, EC 2.4.2.19). Catalysed by nicotinate-nucleotide pyrophosphorylase (carboxylating): FQV39_23050.
Step 4: Nicotinate D-ribonucleotide <=> Deamino-NAD+. ATP + Nicotinate D-ribonucleotide <=> Diphosphate + Deamino-NAD+ (R03005, EC 2.7.7.18). Catalysed by nicotinate-nucleotide adenylyltransferase: FQV39_17700.
Step 5: Deamino-NAD+ => NAD+. ATP + Deamino-NAD+ + Ammonia <=> AMP + Diphosphate + NAD+ (R00189, EC 6.3.1.5). Catalysed by NAD+ synthase: nadE (FQV39_23360). Alternatively: ATP + Deamino-NAD+ + L-Glutamine + H2O <=> AMP + Diphosphate + NAD+ + L-Glutamate (R00257, EC 6.3.5.1). Catalysed by NAD+ synthase (glutamine-hydrolysing): FQV39_16245.

## Further reactions
  Nicotinate => 6-Hydroxynicotinate. Nicotinate + H2O + 2 Ferricytochrome <=> 6-Hydroxynicotinate + 2 Ferrocytochrome + 2 H+ (R09473, EC 1.17.2.1). Catalysed by nicotinate dehydrogenase subunit A: FQV39_30330; nicotinate dehydrogenase subunit B: FQV39_30335.
  Succinate semialdehyde => Succinate. Succinate semialdehyde + NAD+ + H2O <=> Succinate + NADH + H+ (R00713, EC 1.2.1.16). Catalysed by succinate-semialdehyde dehydrogenase / glutarate-semialdehyde dehydrogenase: FQV39_29105, FQV39_29920, FQV39_21990, FQV39_23300, FQV39_24890, FQV39_09935, FQV39_09945.
  Succinate semialdehyde => Succinate. Succinate semialdehyde + NADP+ + H2O <=> Succinate + NADPH + H+ (R00714, EC 1.2.1.16, 1.2.1.79). Catalysed by succinate-semialdehyde dehydrogenase / glutarate-semialdehyde dehydrogenase: FQV39_29105, FQV39_29920, FQV39_21990, FQV39_23300, FQV39_24890, FQV39_09935, FQV39_09945.
  Nicotinate D-ribonucleotide <=> Nicotinate. Nicotinate D-ribonucleotide + Diphosphate + ADP + Orthophosphate <=> Nicotinate + 5-Phospho-alpha-D-ribose 1-diphosphate + ATP + H2O + H+ (R01724, EC 6.3.4.21). Catalysed by nicotinate phosphoribosyltransferase: pncB (FQV39_01105).
  Nicotinate D-ribonucleotide => Nicotinate D-ribonucleoside. Nicotinate D-ribonucleotide + H2O <=> Nicotinate D-ribonucleoside + Orthophosphate (R03346, EC 3.1.3.5). Catalysed by 5'/3'-nucleotidase: surE (FQV39_01715); 5'-nucleotidase / UDP-sugar diphosphatase: FQV39_21430.
  Nicotinate D-ribonucleoside <=> Nicotinate. Nicotinate D-ribonucleoside + Orthophosphate <=> Nicotinate + alpha-D-Ribose 1-phosphate + H+ (R02295, EC 2.4.2.1). Catalysed by purine-nucleoside phosphorylase: FQV39_19075.
  Deamino-NAD+ => Nicotinate D-ribonucleotide. Deamino-NAD+ + H2O <=> AMP + Nicotinate D-ribonucleotide (R03004, EC 3.6.1.22, 3.6.1.9). Catalysed by NAD+ diphosphatase: nudC (FQV39_13255); nucleoside triphosphate diphosphatase: mazG (FQV39_03085).
  Nicotinamide => Nicotinate. Nicotinamide + H2O <=> Nicotinate + Ammonia (R01268, EC 3.5.1.19). Catalysed by nicotinamidase/pyrazinamidase: pncA (FQV39_02250).
  NAD+ => Nicotinamide D-ribonucleotide. NAD+ + H2O <=> AMP + Nicotinamide D-ribonucleotide (R00103, EC 3.6.1.22, 3.6.1.9). Catalysed by NAD+ diphosphatase: nudC; nucleoside triphosphate diphosphatase: mazG.
  Nicotinamide D-ribonucleotide <=> NAD+. ATP + Nicotinamide D-ribonucleotide <=> Diphosphate + NAD+ (R00137, EC 2.7.7.18). Catalysed by nicotinate-nucleotide adenylyltransferase: FQV39_17700.
  NAD+ => NADP+. ATP + NAD+ <=> ADP + NADP+ (R00104, EC 2.7.1.23). Catalysed by NAD+ kinase: FQV39_00770.
  NAD+ => Nicotinamide. NAD+ + Histone N6-acetyl-L-lysine + H2O <=> Nicotinamide + Histone-L-lysine + O-Acetyl-ADP-ribose + H+ (R10633, EC 2.3.1.286). Catalysed by NAD-dependent protein deacetylase/lipoamidase: FQV39_01625.
  NAD+ => Nicotinamide. NAD+ + Protein N6-acetyl-L-lysine + H2O <=> Nicotinamide + Protein lysine + O-Acetyl-ADP-ribose + H+ (R10634, EC 2.3.1.286). Catalysed by NAD-dependent protein deacetylase/lipoamidase: FQV39_01625.
  NAD+ <=> NADP+. NADPH + NAD+ + H+ <=> NADP+ + NADH + H+ (R13176, EC 7.1.1.1). Catalysed by proton-translocating NAD(P)+ transhydrogenase subunit alpha: FQV39_25665, FQV39_25670; proton-translocating NAD(P)+ transhydrogenase subunit beta: FQV39_25675.
  Nicotinamide D-ribonucleotide => Nicotinate D-ribonucleotide. Nicotinamide D-ribonucleotide + H2O <=> Nicotinate D-ribonucleotide + Ammonia (R02322, EC 3.5.1.42). Catalysed by nicotinamide-nucleotide amidase: FQV39_03130.
  Nicotinamide D-ribonucleotide => Nicotinamide-beta-riboside. Nicotinamide D-ribonucleotide + H2O <=> Nicotinamide-beta-riboside + Orthophosphate (R02323, EC 3.1.3.5). Catalysed by 5'/3'-nucleotidase: surE; 5'-nucleotidase / UDP-sugar diphosphatase: FQV39_21430.
  Nicotinamide-beta-riboside <=> Nicotinamide. Nicotinamide-beta-riboside + Orthophosphate <=> Nicotinamide + alpha-D-Ribose 1-phosphate (R02294, EC 2.4.2.1). Catalysed by purine-nucleoside phosphorylase: FQV39_19075.

## Modules complete in this genome
  NAD biosynthesis, aspartate => quinolinate => NAD (M00115)
